One subsystem of SRR9274708.asm1 (Gibbons-Lab/2021_microbiome_course_data), a genome-scale metabolic model of an organism or community that the file does not name: 8 reactions and 8 genes.
The model file names no subsystems; reactions are grouped by the subsystem or pathway that their identifiers have in BiGG, VMH, KEGG or MetaCyc, so a group may be only a fragment of its pathway.

1. CHOLD3
   Choline + NADP+ -> Betaine aldehyde + H+ + NADPH  (cytosol)
   Genes: k141_39_24 or k141_41_50

2. BEF
   Betaine aldehyde + FAD + H2O -> FADH2 + Glycine betaine + H+  (cytosol)

3. DABAAT, EC 2.6.1.76
   L-2,4-Diaminobutanoate + 2-Oxoglutarate + H+ -> L-Aspartate 4-semialdehyde + L-Glutamate  (cytosol)
   Genes: k141_59_74
   Rhea 11160, 11161; KEGG R06977; MetaNetX MNXR97074

4. Glycine-cleavage complex, EC 1.4.4.2
   Glycine + H+ + Lipoylprotein S2X -> S Aminomethyldihydrolipoylprotein CH6NS2X + CO2  (cytosol)
   Genes: k141_40_52 or (k141_40_52 and k141_52_27)
   KEGG R03425; MetaNetX MNXR100067

5. 2-Oxobutanoate dehydrogenase, cytosolic
   2-Oxobutanoate + CoA + NAD+ -> CO2 + NADH + Propanoyl-CoA  (cytosol)
   Genes: k141_58_102
   Rhea 33223, 33224; MetaNetX MNXR102133

6. SERDA
   L-Serine -> 2-aminoprop-2-enoate + H2O + H+  (cytosol)
   Genes: k141_58_158

7. APDH
   2-aminoprop-2-enoate + H2O + H+ -> Ammonium + Pyruvate  (cytosol)

8. L-serine ammonia-lyase, EC 4.3.1.15, 4.3.1.17, 4.3.1.19
   L-Serine -> H+ + Ammonia + Pyruvate  (cytosol)
   Genes: k141_11_2
   Rhea 19169, 19170; KEGG R00220, R00223; MetaNetX MNXR104339

Genes: k141_39_24, k141_41_50, k141_59_74, k141_40_52, k141_52_27, k141_58_102, k141_58_158, k141_11_2

Subsystem: Glycine, serine and threonine metabolism